Cardiolipin Biosynthesis CL(12:0/15:0/17:0/19:0) (SMP0264737)

Organism: Mus musculus
Category: Metabolite Pathway / Metabolic

Summary
Cardiolipin (CL) is an important component of the inner mitochondrial membrane where it constitutes about 20% of the total lipid composition. It is essential for the optimal function of numerous enzymes that are involved in mitochondrial energy metabolism (Wikipedia). Cardiolipin biosynthesis occurs mainly in the mitochondria, but there also exists an alternative synthesis route for CDP-diacylglycerol that takes place in the endoplasmic reticulum. This second route may supplement this pathway. All membrane-localized enzymes are coloured dark green in the image. First, dihydroxyacetone phosphate (or glycerone phosphate) from glycolysis is used by the cytosolic enzyme glycerol-3-phosphate dehydrogenase [NAD(+)] to synthesize sn-glycerol 3-phosphate. Second, the mitochondrial outer membrane enzyme glycerol-3-phosphate acyltransferase esterifies an acyl-group to the sn-1 position of sn-glycerol 3-phosphate to form 1-acyl-sn-glycerol 3-phosphate (lysophosphatidic acid or LPA). Third, the enzyme 1-acyl-sn-glycerol-3-phosphate acyltransferase converts LPA into phosphatidic acid (PA or 1,2-diacyl-sn-glycerol 3-phosphate) by esterifying an acyl-group to the sn-2 position of the glycerol backbone. PA is then transferred to the inner mitochondrial membrane to continue cardiolipin synthesis. Fourth, magnesium-dependent phosphatidate cytidylyltransferase catalyzes the conversion of PA into CDP-diacylglycerol. Fifth, CDP-diacylglycerol--glycerol-3-phosphate 3-phosphatidyltransferase synthesizes phosphatidylglycerophosphate (PGP). Sixth, phosphatidylglycerophosphatase and protein-tyrosine phosphatase dephosphorylates PGP to form phosphatidylglycerol (PG). Last, cardiolipin synthase catalyzes the synthesis of cardiolipin by transferring a phosphatidyl group from a second CDP-diacylglycerol to PG. It requires a divalent metal cation cofactor.

References
PMID 3027100, PMID 3755721, PMID 3015943, PMID 1721057, PMID 16682971, PMID 16141072